Andres (Talon-Jost/SynCom): 4-aminobutanoate degradation III
Organism: an organism or community that the file does not name
6 reactions and 30 genes.

1. beta-alanine:2-oxoglutarate aminotransferase (rxn00657_c0), EC 2.6.1.19
   2-Oxoglutarate + beta-Alanine ⇌ L-Glutamate + 3-Oxopropanoate  (cytosol)
   Genes: gnl_DSMZ_unitig_0_quiver_consensus_242354_243622 or gnl_DSMZ_unitig_0_quiver_consensus_3128979_3127711 or gnl_DSMZ_unitig_0_quiver_consensus_3477472_3478725 or gnl_DSMZ_unitig_0_quiver_consensus_6698150_6696843
   KEGG R00908; MetaNetX MNXR95862

2. 4-Aminobutanoate:2-oxoglutarate aminotransferase (rxn01204_c0), EC 2.6.1.19
   2-Oxoglutarate + GABA ⇌ L-Glutamate + 4-Oxobutanoate  (cytosol)
   Genes: gnl_DSMZ_unitig_0_quiver_consensus_242354_243622
   KEGG R01648; MetaNetX MNXR95186

3. Succinate-semialdehyde:NAD+ oxidoreductase (rxn00508_c0), EC 1.2.1.24
   H2O + NAD + 4-Oxobutanoate → 2 H+ + NADH + Succinate  (cytosol)
   Genes: gnl_DSMZ_unitig_0_quiver_consensus_1266793_1265372 or gnl_DSMZ_unitig_0_quiver_consensus_1271623_1270190 or gnl_DSMZ_unitig_0_quiver_consensus_2336076_2337554 or gnl_DSMZ_unitig_0_quiver_consensus_240730_242166 or gnl_DSMZ_unitig_0_quiver_consensus_2675802_2677316 or gnl_DSMZ_unitig_0_quiver_consensus_3129301_3130752 or gnl_DSMZ_unitig_0_quiver_consensus_3474537_3475964 or gnl_DSMZ_unitig_0_quiver_consensus_3929091_3930542 or gnl_DSMZ_unitig_0_quiver_consensus_398703_397282 or gnl_DSMZ_unitig_0_quiver_consensus_4062040_4060589 or gnl_DSMZ_unitig_0_quiver_consensus_4098407_4096932 or gnl_DSMZ_unitig_0_quiver_consensus_4192410_4190968 or gnl_DSMZ_unitig_0_quiver_consensus_4339104_4340543 or gnl_DSMZ_unitig_0_quiver_consensus_4456530_4457885 or gnl_DSMZ_unitig_0_quiver_consensus_5575893_5574448 or gnl_DSMZ_unitig_0_quiver_consensus_5932829_5931387 or gnl_DSMZ_unitig_0_quiver_consensus_6231957_6233459 or gnl_DSMZ_unitig_0_quiver_consensus_6529508_6530965 or gnl_DSMZ_unitig_0_quiver_consensus_6859512_6858040 or gnl_DSMZ_unitig_0_quiver_consensus_819159_820610
   KEGG R00713; MetaNetX MNXR104540

4. Succinate-semialdehyde:NADP+ oxidoreductase (rxn00509_c0), EC 1.2.1.79
   H2O + NADP + 4-Oxobutanoate → 2 H+ + NADPH + Succinate  (cytosol)
   Genes: gnl_DSMZ_unitig_0_quiver_consensus_1266850_1265372 or gnl_DSMZ_unitig_0_quiver_consensus_1271596_1270181 or gnl_DSMZ_unitig_0_quiver_consensus_2336076_2337554 or gnl_DSMZ_unitig_0_quiver_consensus_240730_242166 or gnl_DSMZ_unitig_0_quiver_consensus_2675802_2677316 or gnl_DSMZ_unitig_0_quiver_consensus_3129301_3130752 or gnl_DSMZ_unitig_0_quiver_consensus_3474543_3475964 or gnl_DSMZ_unitig_0_quiver_consensus_3929091_3930542 or gnl_DSMZ_unitig_0_quiver_consensus_398718_397255 or gnl_DSMZ_unitig_0_quiver_consensus_4062040_4060589 or gnl_DSMZ_unitig_0_quiver_consensus_4098407_4096932 or gnl_DSMZ_unitig_0_quiver_consensus_4192410_4190968 or gnl_DSMZ_unitig_0_quiver_consensus_4339104_4340543 or gnl_DSMZ_unitig_0_quiver_consensus_4456539_4457882 or gnl_DSMZ_unitig_0_quiver_consensus_5575875_5574460 or gnl_DSMZ_unitig_0_quiver_consensus_5932829_5931387 or gnl_DSMZ_unitig_0_quiver_consensus_6231957_6233459 or gnl_DSMZ_unitig_0_quiver_consensus_6529508_6530965 or gnl_DSMZ_unitig_0_quiver_consensus_6859512_6858040
   KEGG R00714; MetaNetX MNXR104541

5. 4-hydroxybutanoate:NADP+ oxidoreductase (rxn38971_c0), EC 1.2.1.16
   H+ + NADPH + 4-Oxobutanoate → NADP + 4-Hydroxybutanoate  (cytosol)
   Genes: gnl_DSMZ_unitig_0_quiver_consensus_4456530_4457885

6. 4-Hydroxybutanoate:NAD+ oxidoreductase (rxn38972_c0), EC 1.2.1.16
   H+ + NADH + 4-Oxobutanoate ⇌ NAD + 4-Hydroxybutanoate  (cytosol)
   Genes: gnl_DSMZ_unitig_0_quiver_consensus_4456530_4457885